palmitoleate biosynthesis I (from (5Z)-dodec-5-enoate) in an organism or community that the file does not name
Subsystem of BP (cumbof/muODE), a genome-scale metabolic model of an organism or community that the file does not name. It holds 32 reactions and 6 genes.

1. Butyryl-[acyl-carrier protein]:malonyl-CoA C-acyltransferase(decarboxylating, oxoacyl- and enoyl-reducing) (rxn05322_c0), EC 2.3.1.85, 2.3.1.86
   H+ + NADH + But-2-enoyl-[acyl-carrier protein] => NAD + Butyryl-ACP  (cytosol)
   Genes: ABXX02000001_1_355 or ABXX02000003_1_138 or ABXX02000003_1_200 or ABXX02000003_1_322 or ABXX02000005_1_97
   KEGG R04429; MetaNetX MNXR108883

2. butyryl-[acyl-carrier protein]:malonyl-[acyl-carrier-protein] C-acyltransferase (decarboxylating) (rxn05346_c0), EC 2.3.1.85, 2.3.1.86
   H+ + Butyryl-ACP + Malonyl-acyl-carrierprotein- => CO2 + 3-Oxohexanoyl-[acp] + ACP  (cytosol)
   Genes: ABXX02000003_1_138 or ABXX02000003_1_200 or ABXX02000003_1_322 or ABXX02000005_1_97
   KEGG R04952; MetaNetX MNXR109245

3. (3R)-3-Hydroxyhexanoyl-[acyl-carrier-protein]:NADP+ oxidoreductase (rxn05337_c0), EC 2.3.1.85, 2.3.1.86
   NADP + D-3-Hydroxyhexanoyl-[acp] <=> H+ + NADPH + 3-Oxohexanoyl-[acp]  (cytosol)
   Genes: ABXX02000001_1_355 or ABXX02000003_1_138 or ABXX02000003_1_200 or ABXX02000003_1_322 or ABXX02000005_1_97
   KEGG R04953; MetaNetX MNXR94952

4. Dodecanoyl-[acyl-carrier protein]:malonyl-CoA C-acyltransferase(decarboxylating, oxoacyl- and enoyl-reducing) (rxn05324_c0), EC 2.3.1.85, 2.3.1.86
   H+ + NADH + (2E)-Dodecenoyl-[acp] => NAD + Dodecanoyl-ACP  (cytosol)
   Genes: ABXX02000001_1_355 or ABXX02000003_1_138 or ABXX02000003_1_200 or ABXX02000003_1_322 or ABXX02000005_1_97
   KEGG R04724; MetaNetX MNXR109080

5. dodecanoyl-[acyl-carrier-protein]:malonyl-[acyl-carrier-protein] C-acyltransferase (decarboxylating) (rxn05345_c0), EC 2.3.1.85, 2.3.1.86
   H+ + Dodecanoyl-ACP + Malonyl-acyl-carrierprotein- => CO2 + 3-oxotetradecanoyl-acp + ACP  (cytosol)
   Genes: ABXX02000003_1_138 or ABXX02000003_1_200 or ABXX02000003_1_322 or ABXX02000005_1_97
   KEGG R04726; MetaNetX MNXR109082

6. (3R)-3-Hydroxytetradecanoyl-[acyl-carrier-protein]:NADP+ oxidoreductase (rxn05342_c0), EC 2.3.1.85, 2.3.1.86
   NADP + HMA <=> H+ + NADPH + 3-oxotetradecanoyl-acp  (cytosol)
   Genes: ABXX02000001_1_355 or ABXX02000003_1_138 or ABXX02000003_1_200 or ABXX02000003_1_322 or ABXX02000005_1_97
   KEGG R04566; MetaNetX MNXR94944

7. Dodecanoyl-[acyl-carrier-protein] hydrolase (rxn06556_c0), EC 3.1.2.21
   H2O + Dodecanoyl-ACP => H+ + ACP + ddca  (cytosol)
   Genes: ABXX02000002_1_415
   KEGG R04014; MetaNetX MNXR108591

8. (3R)-3-Hydroxybutanoyl-[acyl-carrier-protein] hydro-lyase (rxn05330_c0), EC 2.3.1.85, 2.3.1.86
   D-3-Hydroxyhexanoyl-[acp] <=> H2O + (2E)-Hexenoyl-[acp]  (cytosol)
   Genes: ABXX02000001_1_355 or ABXX02000003_1_138 or ABXX02000003_1_200 or ABXX02000003_1_322 or ABXX02000005_1_97
   KEGG R04954; MetaNetX MNXR94887

9. Hexanoyl-[acyl-carrier protein]:malonyl-CoA C-acyltransferase(decarboxylating, oxoacyl- and enoyl-reducing) (rxn05326_c0), EC 2.3.1.85, 2.3.1.86
   H+ + NADH + (2E)-Hexenoyl-[acp] => NAD + Hexanoyl-ACP  (cytosol)
   Genes: ABXX02000001_1_355 or ABXX02000003_1_138 or ABXX02000003_1_200 or ABXX02000003_1_322 or ABXX02000005_1_97
   KEGG R04955; MetaNetX MNXR109246

10. hexanoyl-[acyl-carrier protein]:malonyl-[acyl-carrier-protein] C-acyltransferase (decarboxylating) (rxn05350_c0), EC 2.3.1.85, 2.3.1.86
   H+ + Hexanoyl-ACP + Malonyl-acyl-carrierprotein- => CO2 + 3-oxooctanoyl-acp + ACP  (cytosol)
   Genes: ABXX02000003_1_138 or ABXX02000003_1_200 or ABXX02000003_1_322 or ABXX02000005_1_97
   KEGG R04957; MetaNetX MNXR109248

11. (3R)-3-Hydroxyoctanoyl-[acyl-carrier-protein]:NADP+ oxidoreductase (rxn05341_c0), EC 2.3.1.85, 2.3.1.86
   NADP + (R)-3-Hydroxyoctanoyl-[acyl-carrier protein] <=> H+ + NADPH + 3-oxooctanoyl-acp  (cytosol)
   Genes: ABXX02000001_1_355 or ABXX02000003_1_138 or ABXX02000003_1_200 or ABXX02000003_1_322 or ABXX02000005_1_97
   KEGG R04536; MetaNetX MNXR94953

12. (3R)-3-Hydroxypalmitoyl-[acyl-carrier-protein] hydro-lyase (rxn05332_c0), EC 2.3.1.85, 2.3.1.86
   R-3-hydroxypalmitoyl-acyl-carrierprotein- <=> H2O + (2E)-Hexadecenoyl-[acp]  (cytosol)
   Genes: ABXX02000001_1_355 or ABXX02000003_1_138 or ABXX02000003_1_200 or ABXX02000003_1_322 or ABXX02000005_1_97
   KEGG R04544; MetaNetX MNXR94881

13. Hexadecanoyl-[acyl-carrier protein]:malonyl-CoA C-acyltransferase(decarboxylating, oxoacyl- and enoyl-reducing) (rxn05328_c0), EC 2.3.1.85, 2.3.1.86
   H+ + NADH + (2E)-Hexadecenoyl-[acp] => NAD + hexadecanoyl-acp  (cytosol)
   Genes: ABXX02000001_1_355 or ABXX02000003_1_138 or ABXX02000003_1_200 or ABXX02000003_1_322 or ABXX02000005_1_97
   KEGG R04969; MetaNetX MNXR109258

14. (3R)-3-Hydroxybutanoyl-[acyl-carrier-protein] hydro-lyase (rxn05334_c0), EC 2.3.1.85, 2.3.1.86
   (R)-3-Hydroxyoctanoyl-[acyl-carrier protein] => H2O + (2E)-Octenoyl-[acp]  (cytosol)
   Genes: ABXX02000001_1_355 or ABXX02000003_1_138 or ABXX02000003_1_200 or ABXX02000003_1_322 or ABXX02000005_1_97
   KEGG R04537; MetaNetX MNXR94888

15. Octanoyl-[acyl-carrier protein]:malonyl-CoA C-acyltransferase(decarboxylating, oxoacyl- and enoyl-reducing) (rxn05325_c0), EC 2.3.1.85, 2.3.1.86
   H+ + NADH + (2E)-Octenoyl-[acp] => NAD + Octanoyl-ACP  (cytosol)
   Genes: ABXX02000001_1_355 or ABXX02000003_1_138 or ABXX02000003_1_200 or ABXX02000003_1_322 or ABXX02000005_1_97
   KEGG R04958; MetaNetX MNXR109249

16. Octanoyl-[acyl-carrier protein]:malonyl-[acyl-carrier-protein] C-acyltransferase (decarboxylating) (rxn05343_c0), EC 2.3.1.85, 2.3.1.86
   H+ + Octanoyl-ACP + Malonyl-acyl-carrierprotein- => CO2 + 3-oxodecanoyl-acp + ACP  (cytosol)
   Genes: ABXX02000003_1_138 or ABXX02000003_1_200 or ABXX02000003_1_322 or ABXX02000005_1_97
   KEGG R04960; MetaNetX MNXR109251

17. (3R)-3-Hydroxydecanoyl-[acyl-carrier-protein]:NADP+ oxidoreductase (rxn05338_c0), EC 2.3.1.85, 2.3.1.86
   H+ + NADPH + 3-oxodecanoyl-acp => NADP + (R)-3-Hydroxydecanoyl-[acyl-carrier protein]  (cytosol)
   Genes: ABXX02000001_1_355 or ABXX02000003_1_138 or ABXX02000003_1_200 or ABXX02000003_1_322 or ABXX02000005_1_97
   KEGG R04534; MetaNetX MNXR94941

18. (3R)-3-Hydroxybutanoyl-[acyl-carrier-protein] hydro-lyase (rxn05333_c0), EC 2.3.1.85, 2.3.1.86
   (R)-3-Hydroxydecanoyl-[acyl-carrier protein] <=> H2O + (2E)-Decenoyl-[acp]  (cytosol)
   Genes: ABXX02000001_1_355 or ABXX02000003_1_138 or ABXX02000003_1_200 or ABXX02000003_1_322 or ABXX02000005_1_97
   KEGG R04535; MetaNetX MNXR94876

19. Decanoyl-[acyl-carrier protein]:malonyl-CoA C-acyltransferase(decarboxylating, oxoacyl- and enoyl-reducing) (rxn05327_c0), EC 2.3.1.85, 2.3.1.86
   H+ + NADH + (2E)-Decenoyl-[acp] => NAD + Decanoyl-ACP  (cytosol)
   Genes: ABXX02000001_1_355 or ABXX02000003_1_138 or ABXX02000003_1_200 or ABXX02000003_1_322 or ABXX02000005_1_97
   KEGG R04961; MetaNetX MNXR109252

20. Decanoyl-[acyl-carrier protein]:malonyl-[acyl-carrier-protein] C-acyltransferase (decarboxylating) (rxn05348_c0), EC 2.3.1.85, 2.3.1.86
   H+ + Decanoyl-ACP + Malonyl-acyl-carrierprotein- => CO2 + 3-oxododecanoyl-acp + ACP  (cytosol)
   Genes: ABXX02000003_1_138 or ABXX02000003_1_200 or ABXX02000003_1_322 or ABXX02000005_1_97
   KEGG R04963; MetaNetX MNXR109254

21. (3R)-3-Hydroxydodecanoyl-[acyl-carrier-protein]:NADP+ oxidoreductase (rxn05340_c0), EC 2.3.1.85, 2.3.1.86
   NADP + D-3-Hydroxydodecanoyl-[acp] <=> H+ + NADPH + 3-oxododecanoyl-acp  (cytosol)
   Genes: ABXX02000001_1_355 or ABXX02000003_1_138 or ABXX02000003_1_200 or ABXX02000003_1_322 or ABXX02000005_1_97
   KEGG R04964; MetaNetX MNXR94942

22. fatty-acyl-ACP hydrolase (rxn08433_c0), EC 3.1.2.14
   H2O + Decanoyl-ACP => H+ + ACP + Decanoate  (cytosol)
   KEGG R08158; MetaNetX MNXR111735

23. fatty-acyl-ACP hydrolase (rxn08438_c0), EC 3.1.2.14
   H2O + Octanoyl-ACP => H+ + ACP + octanoate  (cytosol)
   KEGG R08157; MetaNetX MNXR111734

24. (3R)-3-Hydroxypalmitoyl-[acyl-carrier-protein] hydro-lyase (rxn05335_c0), EC 2.3.1.85, 2.3.1.86
   HMA <=> H2O + (2E)-Tetradecenoyl-[acp]  (cytosol)
   Genes: ABXX02000001_1_355 or ABXX02000003_1_138 or ABXX02000003_1_200 or ABXX02000003_1_322 or ABXX02000005_1_97
   KEGG R04568; MetaNetX MNXR94879

25. Tetradecanoyl-[acyl-carrier protein]:malonyl-CoA C-acyltransferase(decarboxylating, oxoacyl- and enoyl-reducing) (rxn05323_c0), EC 2.3.1.85, 2.3.1.86
   H+ + NADH + (2E)-Tetradecenoyl-[acp] => NAD + Myristoyl-ACP  (cytosol)
   Genes: ABXX02000001_1_355 or ABXX02000003_1_138 or ABXX02000003_1_200 or ABXX02000003_1_322 or ABXX02000005_1_97
   KEGG R04966; MetaNetX MNXR109255

26. Tetradecanoyl-[acyl-carrier protein]:malonyl-[acyl-carrier-protein] C-acyltransferase (decarboxylating) (rxn05344_c0), EC 2.3.1.85, 2.3.1.86
   H+ + Myristoyl-ACP + Malonyl-acyl-carrierprotein- => CO2 + 3-oxohexadecanoyl-acp + ACP  (cytosol)
   Genes: ABXX02000003_1_138 or ABXX02000003_1_200 or ABXX02000003_1_322 or ABXX02000005_1_97
   KEGG R04968; MetaNetX MNXR109257

27. (3R)-3-Hydroxypalmitoyl-[acyl-carrier-protein]:NADP+ oxidoreductase (rxn05336_c0), EC 2.3.1.85, 2.3.1.86
   NADP + R-3-hydroxypalmitoyl-acyl-carrierprotein- <=> H+ + NADPH + 3-oxohexadecanoyl-acp  (cytosol)
   Genes: ABXX02000001_1_355 or ABXX02000003_1_138 or ABXX02000003_1_200 or ABXX02000003_1_322 or ABXX02000005_1_97
   KEGG R04543; MetaNetX MNXR94946

28. fatty-acyl-ACP hydrolase (rxn08434_c0), EC 3.1.2.14
   H2O + Myristoyl-ACP => H+ + ACP + Myristic acid  (cytosol)
   KEGG R08159; MetaNetX MNXR111736

29. (3R)-3-Hydroxybutanoyl-[acyl-carrier protein]:NADP+ oxidoreductase (rxn05339_c0), EC 2.3.1.85, 2.3.1.86
   NADP + (R)-3-Hydroxybutanoyl-[acyl-carrier protein] <=> H+ + NADPH + Acetoacetyl-ACP  (cytosol)
   Genes: ABXX02000001_1_355 or ABXX02000003_1_138 or ABXX02000003_1_200 or ABXX02000003_1_322 or ABXX02000005_1_97
   KEGG R04533; MetaNetX MNXR94951

30. Acyl-[acyl-carrier-protein]:malonyl-[acyl-carrier-protein] C-acyltransferase (decarboxylating) (rxn05347_c0), EC 2.3.1.85, 2.3.1.86
   H+ + Malonyl-acyl-carrierprotein- + Acetyl-ACP => CO2 + Acetoacetyl-ACP + ACP  (cytosol)
   Genes: ABXX02000003_1_138 or ABXX02000003_1_200 or ABXX02000003_1_322 or ABXX02000005_1_97
   KEGG R04355; MetaNetX MNXR100912

31. fatty-acyl-ACP hydrolase (rxn09456_c0), EC 3.1.2.14
   H2O + Octadecanoyl-ACP => H+ + ACP + ocdca  (cytosol)

32. RXN-9548 (rxn34724_c0), EC 3.1.2.14
   H2O + Stearoyl-[acyl-carrier protein] => H+ + ACP + ocdca  (cytosol)

Genes: ABXX02000001_1_355, ABXX02000003_1_138, ABXX02000003_1_200, ABXX02000003_1_322, ABXX02000005_1_97, ABXX02000002_1_415